A KEGG organism pathway
Organism: Mycoplasmoides gallisepticum NC96_1596-4-2P (Prokaryotes > Bacteria > Mycoplasmatota > Mycoplasmoides)
Projected from a reference pathway through KEGG orthologs, so not all of it need apply to this organism.
Only part of this genome's gene assignments is listed here.

## Reactions
* Nicotinate D-ribonucleotide <=> Deamino-NAD+. ATP + Nicotinate D-ribonucleotide <=> Diphosphate + Deamino-NAD+ (R03005, EC 2.7.7.18). Catalysed by nicotinate-nucleotide adenylyltransferase: nadD (HFMG96NCA_3271).
* Nicotinate D-ribonucleoside <=> Nicotinate. Nicotinate D-ribonucleoside + Orthophosphate <=> Nicotinate + alpha-D-Ribose 1-phosphate + H+ (R02295, EC 2.4.2.1). Catalysed by purine-nucleoside phosphorylase: deoD (HFMG96NCA_4658).
* Nicotinamide D-ribonucleotide <=> NAD+. ATP + Nicotinamide D-ribonucleotide <=> Diphosphate + NAD+ (R00137, EC 2.7.7.18). Catalysed by nicotinate-nucleotide adenylyltransferase: nadD.
* NAD+ => NADP+. ATP + NAD+ <=> ADP + NADP+ (R00104, EC 2.7.1.23). Catalysed by NAD+ kinase: ppnK (HFMG96NCA_4349).
* Nicotinamide-beta-riboside <=> Nicotinamide. Nicotinamide-beta-riboside + Orthophosphate <=> Nicotinamide + alpha-D-Ribose 1-phosphate (R02294, EC 2.4.2.1). Catalysed by purine-nucleoside phosphorylase: deoD.

Name of this pathway: Nicotinate and nicotinamide metabolism - Mycoplasmoides gallisepticum NC96_1596-4-2P
KEGG pathway mgnc00760
Class: Metabolism > Metabolism of cofactors and vitamins
